Transport, Outer Membrane Porin in an organism or community that the file does not name (part 1 of 2)
Subsystem of 123 (SBRG/bigg_models), a genome-scale metabolic model of an organism or community that the file does not name. It holds 271 reactions and 6 genes.

1. (R)-Propane-1,2-diol transport via diffusion (extracellular to periplasm) (12PPDRtex)
   (R)-Propane-1,2-diol [extracellular] <-> (R)-Propane-1,2-diol [periplasm]
   Genes: EC55989_0265 or EC55989_0978 or EC55989_1512 or EC55989_2470

2. (S)-Propane-1,2-diol transport via diffusion (extracellular to periplasm) (12PPDStex)
   (S)-Propane-1,2-diol [extracellular] <-> (S)-Propane-1,2-diol [periplasm]
   Genes: EC55989_0265 or EC55989_0978 or EC55989_1512 or EC55989_2470

3. 23cAMP transport via diffusion (extracellular to periplasm) (23CAMPtex)
   2',3'-Cyclic AMP [extracellular] <-> 2',3'-Cyclic AMP [periplasm]
   Genes: EC55989_0265 or EC55989_0978 or EC55989_1512 or EC55989_2470

4. 23cCMP transport via diffusion (extracellular to periplasm) (23CCMPtex)
   2',3'-Cyclic CMP [extracellular] <-> 2',3'-Cyclic CMP [periplasm]
   Genes: EC55989_0265 or EC55989_0978 or EC55989_1512 or EC55989_2470

5. 23cGMP transport via diffusion (extracellular to periplasm) (23CGMPtex)
   2',3'-Cyclic GMP [extracellular] <-> 2',3'-Cyclic GMP [periplasm]
   Genes: EC55989_0265 or EC55989_0978 or EC55989_1512 or EC55989_2470

6. 23cUMP transport via diffusion (extracellular to periplasm) (23CUMPtex)
   2',3'-Cyclic UMP [extracellular] <-> 2',3'-Cyclic UMP [periplasm]
   Genes: EC55989_0265 or EC55989_0978 or EC55989_1512 or EC55989_2470

7. 2,3-diaminopropionate transport via diffusion (23DAPPAtex)
   2,3-diaminopropionate [extracellular] <-> 2,3-diaminopropionate [periplasm]
   Genes: EC55989_0265 or EC55989_0978 or EC55989_1512 or EC55989_2470

8. Meso-2,6-Diaminoheptanedioate transport via diffusion (extracellular to periplasm) (26DAHtex)
   meso-2,6-Diaminoheptanedioate [extracellular] <-> meso-2,6-Diaminoheptanedioate [periplasm]
   Genes: EC55989_0265 or EC55989_0978 or EC55989_1512 or EC55989_2470

9. Dihydroxyphenylacetaldehyde transport via diffusion (extracellular to periplasm) (34dhpactex)
   3,4-Dihydroxyphenylacetaldehyde [extracellular] <-> 3,4-Dihydroxyphenylacetaldehyde [periplasm]
   Genes: EC55989_0265 or EC55989_0978 or EC55989_1512 or EC55989_2470

10. 3AMP transport via diffusion (extracellular to periplasm) (3AMPtex)
   3'-AMP [extracellular] <-> 3'-AMP [periplasm]
   Genes: EC55989_0265 or EC55989_0978 or EC55989_1512 or EC55989_2470

11. 3CMP transport via diffusion (extracellular to periplasm) (3CMPtex)
   3'-cmp [extracellular] <-> 3'-cmp [periplasm]
   Genes: EC55989_0265 or EC55989_0978 or EC55989_1512 or EC55989_2470

12. 3GMP transport via diffusion (extracellular to periplasm) (3GMPtex)
   3'-GMP [extracellular] <-> 3'-GMP [periplasm]
   Genes: EC55989_0978 or EC55989_1512 or EC55989_2470 or EC55989_0265

13. 3-hydroxypropionate transport via diffusion (extracellular to periplasm) (3HPPtex)
   3-Hydroxypropanoate [extracellular] <-> 3-Hydroxypropanoate [periplasm]
   Genes: EC55989_1512 or EC55989_0978 or EC55989_2470 or EC55989_0265

14. LalaDgluMdap (tripeptide) transport via diffusion (extracellular to periplasm) (3PEPTtex)
   L-alanine-D-glutamate-meso-2,6-diaminoheptanedioate [extracellular] <-> L-alanine-D-glutamate-meso-2,6-diaminoheptanedioate [periplasm]
   Genes: EC55989_0265 or EC55989_0978 or EC55989_1512 or EC55989_2470

15. 3UMP transport via diffusion (extracellular to periplasm) (3UMPtex)
   3'-UMP [extracellular] <-> 3'-UMP [periplasm]
   Genes: EC55989_0265 or EC55989_0978 or EC55989_1512 or EC55989_2470

16. 4-hydroxyphenylacetaldehyde transport via diffusion (extracellular to periplasm) (4HOXPACDtex)
   4-Hydroxyphenylacetaldehyde [extracellular] <-> 4-Hydroxyphenylacetaldehyde [periplasm]
   Genes: EC55989_0265 or EC55989_0978 or EC55989_1512 or EC55989_2470

17. LalaDgluMdapDala (pentapeptide) transport via diffusion (extracellular to periplasm) (4PEPTtex)
   L-alanine-D-glutamate-meso-2,6-diaminoheptanedioate-D-alanine [extracellular] <-> L-alanine-D-glutamate-meso-2,6-diaminoheptanedioate-D-alanine [periplasm]
   Genes: EC55989_0265 or EC55989_0978 or EC55989_1512 or EC55989_2470

18. 5-Dehydro-D-gluconate transport via diffusion (extracellular to periplasm) (5DGLCNtex)
   5-Dehydro-D-gluconate [extracellular] <-> 5-Dehydro-D-gluconate [periplasm]
   Genes: EC55989_0265 or EC55989_0978 or EC55989_2470 or EC55989_1512

19. 5-Methylthio-D-ribose transport via proton diffusion (extracellular to periplasm) (5MTRtex)
   5-Methylthio-D-ribose [extracellular] <-> 5-Methylthio-D-ribose [periplasm]
   Genes: EC55989_1512 or EC55989_0978 or EC55989_2470 or EC55989_0265

20. 4-aminobutyrate transport via diffusion (extracellular to periplasm) (ABUTtex)
   4-Aminobutanoate [extracellular] <-> 4-Aminobutanoate [periplasm]
   Genes: EC55989_0265 or EC55989_0978 or EC55989_1512 or EC55989_2470

21. Acetoacetate transport via diffusion (extracellular to periplasm) (ACACtex)
   Acetoacetate [extracellular] <-> Acetoacetate [periplasm]
   Genes: EC55989_0265 or EC55989_0978 or EC55989_1512 or EC55989_2470

22. Acetaldehyde transport via diffusion (extracellular to periplasm) (ACALDtex)
   Acetaldehyde [extracellular] <-> Acetaldehyde [periplasm]
   Genes: EC55989_0265 or EC55989_0978 or EC55989_1512 or EC55989_2470

23. N-acetyl-D-galactosamine 1-phosphate transport via diffusion (extracellular to periplasm) (ACGAL1Ptex)
   N-Acetyl-D-galactosamine 1-phosphate [extracellular] <-> N-Acetyl-D-galactosamine 1-phosphate [periplasm]
   Genes: EC55989_0265 or EC55989_0978 or EC55989_1512 or EC55989_2470

24. N-acetyl-D-galactosamine transport via diffusion (extracellular to periplasm) (ACGALtex)
   N-Acetyl-D-galactosamine [extracellular] <-> N-Acetyl-D-galactosamine [periplasm]
   Genes: EC55989_0265 or EC55989_0978 or EC55989_1512 or EC55989_2470

25. N-acetyl-D-glucosamine 1-phosphate transport via diffusion (extracellular to periplasm) (ACGAM1Ptex)
   N-Acetyl-D-glucosamine 1-phosphate [extracellular] <-> N-Acetyl-D-glucosamine 1-phosphate [periplasm]
   Genes: EC55989_0265 or EC55989_0978 or EC55989_1512 or EC55989_2470

26. N-Acetyl-D-glucosamine transport via diffusion (extracellular to periplasm) (ACGAtex)
   N-Acetyl-D-glucosamine [extracellular] <-> N-Acetyl-D-glucosamine [periplasm]
   Genes: EC55989_0265 or EC55989_0978 or EC55989_1512 or EC55989_2470

27. N-acetyl-D-mannosamine transport via diffusion (extracellular to periplasm) (ACMANAtex)
   N-Acetyl-D-mannosamine [extracellular] <-> N-Acetyl-D-mannosamine [periplasm]
   Genes: EC55989_0265 or EC55989_0978 or EC55989_1512 or EC55989_2470

28. N-acetylmuramate transport via diffusion (extracellular to periplasm) (ACMUMtex)
   N-Acetylmuramate [extracellular] -> N-Acetylmuramate [periplasm]
   Genes: EC55989_0265 or EC55989_0978 or EC55989_1512 or EC55989_2470

29. O-Acetyl-L-serine transport via diffusion (extracellular to periplasm) (ACSERtex)
   O-Acetyl-L-serine [extracellular] <-> O-Acetyl-L-serine [periplasm]
   Genes: EC55989_1512 or EC55989_2470 or EC55989_0265 or EC55989_0978

30. Acetate transport via diffusion (extracellular to periplasm) (ACtex)
   Acetate [extracellular] <-> Acetate [periplasm]
   Genes: EC55989_0265 or EC55989_0978 or EC55989_1512 or EC55989_2470

31. Adenine transport via diffusion (extracellular to periplasm) (ADEtex)
   Adenine [extracellular] <-> Adenine [periplasm]
   Genes: EC55989_0265 or EC55989_0978 or EC55989_1512 or EC55989_2470

32. Agmatine transport via diffusion (extracellular to periplasm) (AGMtex)
   Agmatine [extracellular] <-> Agmatine [periplasm]
   Genes: EC55989_0265 or EC55989_0978 or EC55989_1512 or EC55989_2470

33. Alpha-ketoglutarate transport via diffusion (extracellular to periplasm) (AKGtex)
   2-Oxoglutarate [extracellular] <-> 2-Oxoglutarate [periplasm]
   Genes: EC55989_0265 or EC55989_0978 or EC55989_1512 or EC55989_2470

34. D-alanyl-D-alanine (DalaDala) transport via diffusion (extracellular to periplasm) (ALAALAtex)
   D-Alanyl-D-alanine [extracellular] <-> D-Alanyl-D-alanine [periplasm]
   Genes: EC55989_0265 or EC55989_0978 or EC55989_1512 or EC55989_2470

35. L-alanine transport via diffusion (extracellular to periplasm) (ALAtex)
   L-Alanine [extracellular] <-> L-Alanine [periplasm]
   Genes: EC55989_0265 or EC55989_0978 or EC55989_1512 or EC55989_2470

36. Allantoin transport via diffusion (extracellular to periplasm) (ALLTNtex)
   Allantoin [extracellular] <-> Allantoin [periplasm]
   Genes: EC55989_0265 or EC55989_0978 or EC55989_1512 or EC55989_2470

37. Allose transport via diffusion (extracellular to periplasm) (ALLtex)
   D-Allose [extracellular] <-> D-Allose [periplasm]
   Genes: EC55989_0265 or EC55989_0978 or EC55989_1512 or EC55989_2470

38. AMP transport via diffusion (extracellular to periplasm) (AMPtex)
   AMP [extracellular] <-> AMP [periplasm]
   Genes: EC55989_2470 or EC55989_0978 or EC55989_1512 or EC55989_0265

39. GlcNAc-anhMurNAc transport via diffusion (extracellular to periplasm) (ANHGMtex)
   N-Acetyl-D-glucosamine(anhydrous)N-Acetylmuramic acid [extracellular] <-> N-Acetyl-D-glucosamine(anhydrous)N-Acetylmuramic acid [periplasm]
   Genes: EC55989_0265 or EC55989_0978 or EC55989_1512 or EC55989_2470

40. Arbutin transport via diffusion (extracellular to periplasm) (ARBTtex)
   Arbutin [extracellular] -> Arbutin [periplasm]
   Genes: EC55989_2470 or EC55989_1512 or EC55989_0265 or EC55989_0978

41. L-arabinose transport via diffusion (extracellular to periplasm) (ARBtex)
   L-Arabinose [extracellular] <-> L-Arabinose [periplasm]
   Genes: EC55989_0265 or EC55989_0978 or EC55989_1512 or EC55989_2470

42. L-arginine transport via diffusion (extracellular to periplasm) (ARGtex)
   L-Arginine [extracellular] <-> L-Arginine [periplasm]
   Genes: EC55989_0265 or EC55989_0978 or EC55989_1512 or EC55989_2470

43. L-ascorbate transport via diffusion (extracellular to periplasm) (ASCBtex)
   L-Ascorbate [extracellular] <-> L-Ascorbate [periplasm]
   Genes: EC55989_0265 or EC55989_0978 or EC55989_1512 or EC55989_2470

44. L-asparagine transport via diffusion (extracellular to periplasm) (ASNtex)
   L-Asparagine [extracellular] <-> L-Asparagine [periplasm]
   Genes: EC55989_0265 or EC55989_0978 or EC55989_1512 or EC55989_2470

45. Arsenite transport via diffusion (extracellular to periplasm) (ASO3tex)
   arsenite [extracellular] <-> arsenite [periplasm]
   Genes: EC55989_0265 or EC55989_0978 or EC55989_1512 or EC55989_2470

46. L-aspartate transport via diffusion (extracellular to periplasm) (ASPtex)
   L-Aspartate [extracellular] <-> L-Aspartate [periplasm]
   Genes: EC55989_0265 or EC55989_0978 or EC55989_1512 or EC55989_2470

47. Beta-alanine transport via diffusion (extracellular to periplasm) (BALAtex)
   beta-Alanine [extracellular] <-> beta-Alanine [periplasm]
   Genes: EC55989_0265 or EC55989_0978 or EC55989_1512 or EC55989_2470

48. Biotin transport via diffusion (extracellular to periplasm) (BTNtex)
   Biotin [extracellular] <-> Biotin [periplasm]
   Genes: EC55989_2470 or EC55989_1512 or EC55989_0265 or EC55989_0978

49. Butanesulfonate transport via diffusion (extracellular to periplasm) (BUTSO3tex)
   butanesulfonate [extracellular] <-> butanesulfonate [periplasm]
   Genes: EC55989_0265 or EC55989_0978 or EC55989_1512 or EC55989_2470

50. Butyrate transport via diffusion (extracellular to periplasm) (BUTtex)
   Butyrate (n-C4:0) [extracellular] <-> Butyrate (n-C4:0) [periplasm]
   Genes: EC55989_0265 or EC55989_0978 or EC55989_1512 or EC55989_2470

51. Calcium (Ca+2) transport via diffusion (extracellular to periplasm) (CA2tex), EC 3.6.3.8
   Calcium [extracellular] <-> Calcium [periplasm]
   Genes: EC55989_0265 or EC55989_0978 or EC55989_1512 or EC55989_2470

52. Cadmium (Cd+2) transport via diffusion (extracellular to periplasm) (CD2tex)
   Cadmium [extracellular] <-> Cadmium [periplasm]
   Genes: EC55989_0265 or EC55989_0978 or EC55989_1512 or EC55989_2470

53. L-Cysteinylglycine transport via diffusion (extracellular to periplasm) (CGLYtex)
   Cys-Gly [extracellular] <-> Cys-Gly [periplasm]
   Genes: EC55989_0265 or EC55989_0978 or EC55989_1512 or EC55989_2470

54. Choline transport via diffusion (extracellular to periplasm) (CHLtex)
   Choline [extracellular] <-> Choline [periplasm]
   Genes: EC55989_0265 or EC55989_0978 or EC55989_1512 or EC55989_2470

55. Chitobiose transport via diffusion (extracellular to periplasm) (CHTBStex)
   N,N'-diacetylchitobiose [extracellular] <-> N,N'-diacetylchitobiose [periplasm]
   Genes: EC55989_2470 or EC55989_0978 or EC55989_1512 or EC55989_0265

56. Citrate transport via diffusion (extracellular to periplasm) (CITtex)
   Citrate [extracellular] <-> Citrate [periplasm]
   Genes: EC55989_0265 or EC55989_0978 or EC55989_1512 or EC55989_2470

57. Chloride (Cl-1) transport via diffusion (extracellular to periplasm) (CLtex)
   Chloride [extracellular] <-> Chloride [periplasm]
   Genes: EC55989_0265 or EC55989_0978 or EC55989_1512 or EC55989_2470

58. CMP transport via diffusion (extracellular to periplasm) (CMPtex)
   CMP [extracellular] <-> CMP [periplasm]
   Genes: EC55989_0265 or EC55989_0978 or EC55989_1512 or EC55989_2470

59. Chloramphenicol transport via diffusion (extracellular to periplasm) (CMtex)
   Chloramphenicol [extracellular] <-> Chloramphenicol [periplasm]
   Genes: EC55989_1512 or EC55989_2470 or EC55989_0978 or EC55989_0265

60. CO2 transport via diffusion (extracellular to periplasm) (CO2tex)
   CO2 [extracellular] <-> CO2 [periplasm]
   Genes: EC55989_0265 or EC55989_0978 or EC55989_1512 or EC55989_2470

61. Cobalt (Co+2) transport via diffusion (extracellular to periplasm) (COBALT2tex)
   Co2+ [extracellular] <-> Co2+ [periplasm]
   Genes: EC55989_0265 or EC55989_0978 or EC55989_1512 or EC55989_2470

62. D-carnitine transport via diffusion (extracellular to periplasm) (CRNDtex)
   D-Carnitine [extracellular] <-> D-Carnitine [periplasm]
   Genes: EC55989_1512 or EC55989_2470 or EC55989_0978 or EC55989_0265

63. L-carnitine transport via diffusion (extracellular to periplasm) (CRNtex)
   L-Carnitine [extracellular] <-> L-Carnitine [periplasm]
   Genes: EC55989_0265 or EC55989_0978 or EC55989_1512 or EC55989_2470

64. Cytosine transport via diffusion (extracellular to periplasm) (CSNtex)
   Cytosine [extracellular] <-> Cytosine [periplasm]
   Genes: EC55989_0265 or EC55989_0978 or EC55989_1512 or EC55989_2470

65. Copper (Cu+2) transport via diffusion (extracellular to periplasm) (CU2tex)
   Cu2+ [extracellular] <-> Cu2+ [periplasm]
   Genes: EC55989_2470 or EC55989_0265 or EC55989_0978 or EC55989_1512

66. Copper (Cu+1) transport via diffusion (extracellular to periplasm) (CUtex)
   Cu+ [extracellular] <-> Cu+ [periplasm]
   Genes: EC55989_0265 or EC55989_0978 or EC55989_1512 or EC55989_2470

67. Cyanide transport via diffusion (extracellular to periplasm) (CYANtex)
   Hydrogen cyanide [extracellular] <-> Hydrogen cyanide [periplasm]
   Genes: EC55989_0265 or EC55989_0978 or EC55989_1512 or EC55989_2470

68. Cyanate transport via diffusion (extracellular to periplasm) (CYNTtex)
   Cyanate [extracellular] <-> Cyanate [periplasm]
   Genes: EC55989_0265 or EC55989_0978 or EC55989_1512 or EC55989_2470

69. D-cysteine transport via diffusion (extracellular to periplasm) (CYSDtex)
   D-Cysteine [extracellular] <-> D-Cysteine [periplasm]
   Genes: EC55989_0265 or EC55989_0978 or EC55989_1512 or EC55989_2470

70. L-cysteine transport via diffusion (extracellular to periplasm) (CYStex)
   L-Cysteine [extracellular] <-> L-Cysteine [periplasm]
   Genes: EC55989_0265 or EC55989_0978 or EC55989_1512 or EC55989_2470

71. Cytidine transport via diffusion (extracellular to periplasm) (CYTDtex)
   Cytidine [extracellular] <-> Cytidine [periplasm]
   Genes: EC55989_0265 or EC55989_0978 or EC55989_1512 or EC55989_2470

72. D-LACtex
   D-Lactate [extracellular] <-> D-Lactate [periplasm]
   Genes: EC55989_0265 or EC55989_0978 or EC55989_1512 or EC55989_2470

73. D-Alanine transport via diffusion (extracellular to periplasm) (DALAtex)
   D-Alanine [extracellular] <-> D-Alanine [periplasm]
   Genes: EC55989_0265 or EC55989_0978 or EC55989_1512 or EC55989_2470

74. DAMP transport via diffusion (extracellular to periplasm) (DAMPtex)
   dAMP [extracellular] <-> dAMP [periplasm]
   Genes: EC55989_0265 or EC55989_0978 or EC55989_1512 or EC55989_2470

75. 1,5-Diaminopentane transport via diffusion (extracellular to periplasm) (DAPtex)
   1,5-Diaminopentane [extracellular] <-> 1,5-Diaminopentane [periplasm]
   Genes: EC55989_0265 or EC55989_0978 or EC55989_1512 or EC55989_2470

76. Decanoate transport via diffusion (extracellular to periplasm) (DCAtex)
   Decanoate (n-C10:0) [extracellular] <-> Decanoate (n-C10:0) [periplasm]
   Genes: EC55989_0265 or EC55989_0978 or EC55989_1512 or EC55989_2470

77. DCMP transport via diffusion (extracellular to periplasm) (DCMPtex)
   dCMP [extracellular] <-> dCMP [periplasm]
   Genes: EC55989_0265 or EC55989_0978 or EC55989_1512 or EC55989_2470

78. 2-dehydro-3-deoxy-D-gluconate transport via diffusion (extracellular to periplasm) (DDGLCNtex)
   2-Dehydro-3-deoxy-D-gluconate [extracellular] <-> 2-Dehydro-3-deoxy-D-gluconate [periplasm]
   Genes: EC55989_0978 or EC55989_1512 or EC55989_2470 or EC55989_0265

79. DGMP transport via diffusion (extracellular to periplasm) (DGMPtex)
   dGMP [extracellular] <-> dGMP [periplasm]
   Genes: EC55989_0265 or EC55989_0978 or EC55989_1512 or EC55989_2470

80. Deoxyguanosine transport via diffusion (extracellular to periplasm) (DGSNtex)
   Deoxyguanosine [extracellular] <-> Deoxyguanosine [periplasm]
   Genes: EC55989_0265 or EC55989_0978 or EC55989_1512 or EC55989_2470

81. Dihydroxyacetone transport via diffusion (extracellular to periplasm) (DHAtex)
   Dihydroxyacetone [extracellular] <-> Dihydroxyacetone [periplasm]
   Genes: EC55989_0265 or EC55989_0978 or EC55989_1512 or EC55989_2470

82. DIMP transport via diffusion (extracellular to periplasm) (DIMPtex)
   dIMP [extracellular] <-> dIMP [periplasm]
   Genes: EC55989_0265 or EC55989_0978 or EC55989_1512 or EC55989_2470

83. Deoxyinosine transport via diffusion (extracellular to periplasm) (DINStex)
   Deoxyinosine [extracellular] <-> Deoxyinosine [periplasm]
   Genes: EC55989_0265 or EC55989_0978 or EC55989_1512 or EC55989_2470

84. Dimethyl sulfoxide transport via diffusion (extracellular to periplasm) (DMSOtex)
   Dimethyl sulfoxide [extracellular] <-> Dimethyl sulfoxide [periplasm]
   Genes: EC55989_0265 or EC55989_0978 or EC55989_1512 or EC55989_2470

85. Dimethyl sulfide transport via diffusion (extracellular to periplasm) (DMStex)
   Dimethyl sulfide [extracellular] <-> Dimethyl sulfide [periplasm]
   Genes: EC55989_0265 or EC55989_0978 or EC55989_1512 or EC55989_2470

86. Dopamine transport via diffusion (extracellular to periplasm) (DOPAtex)
   Dopamine [extracellular] <-> Dopamine [periplasm]
   Genes: EC55989_0265 or EC55989_0978 or EC55989_1512 or EC55989_2470

87. Doxorubicin transport via diffusion (extracellular to periplasm) (DOXRBCNtex)
   doxorubicin [extracellular] <-> doxorubicin [periplasm]
   Genes: EC55989_1512 or EC55989_2470 or EC55989_0978 or EC55989_0265

88. D-serine transport via diffusion (extracellular to periplasm) (DSERtex)
   D-Serine [extracellular] <-> D-Serine [periplasm]
   Genes: EC55989_0265 or EC55989_0978 or EC55989_1512 or EC55989_2470

89. DTMP transport via diffusion (extracellular to periplasm) (DTMPtex)
   dTMP [extracellular] <-> dTMP [periplasm]
   Genes: EC55989_0265 or EC55989_0978 or EC55989_1512 or EC55989_2470

90. DUMP transport via diffusion (extracellular to periplasm) (DUMPtex)
   dUMP [extracellular] <-> dUMP [periplasm]
   Genes: EC55989_0265 or EC55989_0978 or EC55989_1512 or EC55989_2470

91. Ethanolamine transport via diffusion (extracellular) (ETHAtex)
   Ethanolamine [extracellular] <-> Ethanolamine [periplasm]
   Genes: EC55989_0265 or EC55989_0978 or EC55989_1512 or EC55989_2470

92. Ethanesulfonate transport via diffusion (extracellular to periplasm) (ETHSO3tex)
   ethanesulfonate [extracellular] <-> ethanesulfonate [periplasm]
   Genes: EC55989_0265 or EC55989_0978 or EC55989_1512 or EC55989_2470

93. Ethanol transport via diffusion (extracellular to periplasm) (ETOHtex)
   Ethanol [extracellular] <-> Ethanol [periplasm]
   Genes: EC55989_0265 or EC55989_0978 or EC55989_1512 or EC55989_2470

94. Fructose 6-phosphate transport via diffusion (extracellular to periplasm) (F6Ptex)
   D-Fructose 6-phosphate [extracellular] <-> D-Fructose 6-phosphate [periplasm]
   Genes: EC55989_0265 or EC55989_0978 or EC55989_1512 or EC55989_2470

95. Formaldehyde transport via diffusion (extracellular to periplasm) (FALDtex)
   Formaldehyde [extracellular] <-> Formaldehyde [periplasm]
   Genes: EC55989_0265 or EC55989_0978 or EC55989_1512 or EC55989_2470

96. Iron (II) transport via diffusion (extracellular to periplasm) (FE2tex)
   Fe2+ [extracellular] <-> Fe2+ [periplasm]
   Genes: EC55989_0265 or EC55989_0978 or EC55989_1512 or EC55989_2470

97. Iron (III) transport via diffusion (extracellular to periplasm) (FE3tex)
   Fe3+ [extracellular] <-> Fe3+ [periplasm]
   Genes: EC55989_0265 or EC55989_0978 or EC55989_1512 or EC55989_2470

98. Formate transport via diffusion (extracellular to periplasm) (FORtex)
   Formate [extracellular] <-> Formate [periplasm]
   Genes: EC55989_0265 or EC55989_0978 or EC55989_1512 or EC55989_2470

99. Fructoselysine transporter via diffusion (extracellular) (FRULYStex)
   fructoselysine [extracellular] <-> fructoselysine [periplasm]
   Genes: EC55989_0265 or EC55989_0978 or EC55989_1512 or EC55989_2470

100. D-fructuronate transport via diffusion (extracellular) (FRUURtex)
   D-Fructuronate [extracellular] <-> D-Fructuronate [periplasm]
   Genes: EC55989_0265 or EC55989_0978 or EC55989_1512 or EC55989_2470

101. D-fructose transport via diffusion (extracellular to periplasm) (FRUtex)
   D-Fructose [extracellular] <-> D-Fructose [periplasm]
   Genes: EC55989_0265 or EC55989_0978 or EC55989_1512 or EC55989_2470

102. L-fucose transport via diffusion (extracellular to periplasm) (FUCtex)
   L-Fucose [extracellular] <-> L-Fucose [periplasm]
   Genes: EC55989_0265 or EC55989_0978 or EC55989_1512 or EC55989_2470

103. Fumarate transport via diffusion (extracellular to periplasm) (FUMtex)
   Fumarate [extracellular] <-> Fumarate [periplasm]
   Genes: EC55989_0265 or EC55989_0978 or EC55989_1512 or EC55989_2470

104. Fusidic acid transport via diffusion (extracellular to periplasm) (FUSAtex)
   fusidic acid [extracellular] <-> fusidic acid [periplasm]
   Genes: EC55989_1512 or EC55989_2470 or EC55989_0978 or EC55989_0265

105. D-glucose 1-phosphate transport via diffusion (G1Ptex)
   D-Glucose 1-phosphate [extracellular] <-> D-Glucose 1-phosphate [periplasm]
   Genes: EC55989_0265 or EC55989_0978 or EC55989_1512 or EC55989_2470

106. Glycero-3-phosphocholine transport via diffusion (extracellular to periplasm) (G3PCtex)
   sn-Glycero-3-phosphocholine [extracellular] <-> sn-Glycero-3-phosphocholine [periplasm]
   Genes: EC55989_0265 or EC55989_0978 or EC55989_1512 or EC55989_2470

107. Glycero-3-phosphoethanolamine transport via diffusion (extracellular to periplasm) (G3PEtex)
   sn-Glycero-3-phosphoethanolamine [extracellular] <-> sn-Glycero-3-phosphoethanolamine [periplasm]
   Genes: EC55989_0978 or EC55989_1512 or EC55989_2470 or EC55989_0265

108. Glycerophoglycerol transport via diffusion (extracellular to periplasm) (G3PGtex)
   Glycerophosphoglycerol [extracellular] <-> Glycerophosphoglycerol [periplasm]
   Genes: EC55989_0265 or EC55989_0978 or EC55989_1512 or EC55989_2470

109. Glycero-3-phospho-1-inositol transport via diffusion (extracellular to periplasm) (G3PItex)
   sn-Glycero-3-phospho-1-inositol [extracellular] <-> sn-Glycero-3-phospho-1-inositol [periplasm]
   Genes: EC55989_0265 or EC55989_0978 or EC55989_1512 or EC55989_2470

110. Glycerophosphserine transport via diffusion (extracellular to periplasm) (G3PStex)
   Glycerophosphoserine [extracellular] <-> Glycerophosphoserine [periplasm]
   Genes: EC55989_0265 or EC55989_0978 or EC55989_1512 or EC55989_2470

111. Glucose 6-phosphate transport via diffusion (extracellular to periplasm) (G6Ptex)
   D-Glucose 6-phosphate [extracellular] <-> D-Glucose 6-phosphate [periplasm]
   Genes: EC55989_0265 or EC55989_0978 or EC55989_1512 or EC55989_2470

112. D-galactose 1-phosphate transport via diffusion (extracellular to periplasm) (GAL1Ptex)
   alpha-D-Galactose 1-phosphate [extracellular] <-> alpha-D-Galactose 1-phosphate [periplasm]
   Genes: EC55989_0265 or EC55989_0978 or EC55989_1512 or EC55989_2470

113. Beta D-galactose transport via diffusion (extracellular to periplasm) (GALBDtex)
   beta D-Galactose [extracellular] <-> beta D-Galactose [periplasm]
   Genes: EC55989_0265 or EC55989_0978 or EC55989_1512 or EC55989_2470

114. L-galactonate transport via diffusion (extracellular to periplasm) (GALCTNLtex)
   L-Galactonate [extracellular] <-> L-Galactonate [periplasm]
   Genes: EC55989_2470 or EC55989_1512 or EC55989_0978 or EC55989_0265

115. D-galactonate transport via diffusion (extracellular to periplasm) (GALCTNtex)
   D-Galactonate [extracellular] <-> D-Galactonate [periplasm]
   Genes: EC55989_0265 or EC55989_0978 or EC55989_1512 or EC55989_2470

116. D-galactarte transport via diffusion (extracellular to periplasm) (GALCTtex)
   D-Galactarate [extracellular] <-> D-Galactarate [periplasm]
   Genes: EC55989_0265 or EC55989_0978 or EC55989_1512 or EC55989_2470

117. Galactitol transport via diffusion (extracellular to periplasm) (GALTtex)
   Galactitol [extracellular] <-> Galactitol [periplasm]
   Genes: EC55989_0265 or EC55989_0978 or EC55989_1512 or EC55989_2470

118. D-galacturonate transport via diffusion (extracellular to periplasm) (GALURtex)
   D-Galacturonate [extracellular] <-> D-Galacturonate [periplasm]
   Genes: EC55989_0265 or EC55989_0978 or EC55989_1512 or EC55989_2470

119. D-galactose transport via diffusion (extracellular to periplasm) (GALtex)
   D-Galactose [extracellular] <-> D-Galactose [periplasm]
   Genes: EC55989_0265 or EC55989_0978 or EC55989_1512 or EC55989_2470

120. D-glucosamine 6-phosphate transport via diffusion (extracellular to periplasm) (GAMAN6Ptex)
   D-Glucosamine 6-phosphate [extracellular] <-> D-Glucosamine 6-phosphate [periplasm]
   Genes: EC55989_0265 or EC55989_0978 or EC55989_1512 or EC55989_2470

121. D-glucosamine transport via diffusion (extracellular to periplasm) (GAMtex)
   D-Glucosamine [extracellular] <-> D-Glucosamine [periplasm]
   Genes: EC55989_0265 or EC55989_0978 or EC55989_1512 or EC55989_2470

122. Gamma-butyrobetaine transport via diffusion (extracellular to periplasm) (GBBTNtex)
   gamma-butyrobetaine [extracellular] <-> gamma-butyrobetaine [periplasm]
   Genes: EC55989_0265 or EC55989_0978 or EC55989_1512 or EC55989_2470

123. GDP transport via diffusion (extracellular to periplasm) (GDPtex)
   GDP [extracellular] <-> GDP [periplasm]
   Genes: EC55989_1512 or EC55989_2470 or EC55989_0978 or EC55989_0265

124. D-gluconate transport via diffusion (extracellular to periplasm) (GLCNtex)
   D-Gluconate [extracellular] <-> D-Gluconate [periplasm]
   Genes: EC55989_0265 or EC55989_0978 or EC55989_1512 or EC55989_2470

125. D-glucarate transport via diffusion (extracellular to periplasm) (GLCRtex)
   D-Glucarate [extracellular] <-> D-Glucarate [periplasm]
   Genes: EC55989_0265 or EC55989_0978 or EC55989_1512 or EC55989_2470

126. D-glucuronate 1-phosphate transport via diffusion (extracellular to periplasm) (GLCUR1Ptex)
   D-Glucuronate 1-phosphate [extracellular] <-> D-Glucuronate 1-phosphate [periplasm]
   Genes: EC55989_0265 or EC55989_0978 or EC55989_1512 or EC55989_2470

127. D-glucuronat transport via diffusion (extracellular to periplasm) (GLCURtex)
   D-Glucuronate [extracellular] <-> D-Glucuronate [periplasm]
   Genes: EC55989_0265 or EC55989_0978 or EC55989_1512 or EC55989_2470

128. Glucose transport via diffusion (extracellular to periplasm) (GLCtex)
   D-Glucose [extracellular] <-> D-Glucose [periplasm]
   Genes: EC55989_0265 or EC55989_0978 or EC55989_1512 or EC55989_2470

129. L-glutamine transport via diffusion (extracellular to periplasm) (GLNtex)
   L-Glutamine [extracellular] <-> L-Glutamine [periplasm]
   Genes: EC55989_0265 or EC55989_0978 or EC55989_1512 or EC55989_2470

130. L-glutamate transport via diffusion (extracellular to periplasm) (GLUtex)
   L-Glutamate [extracellular] <-> L-Glutamate [periplasm]
   Genes: EC55989_0265 or EC55989_0978 or EC55989_1512 or EC55989_2470

131. Glyceraldehyde transport via diffusion (extracellular to periplasm) (GLYALDtex)
   D-Glyceraldehyde [extracellular] <-> D-Glyceraldehyde [periplasm]
   Genes: EC55989_0265 or EC55989_0978 or EC55989_1512 or EC55989_2470

132. Glycine betaine transport via diffusion (extracellular to periplasm) (GLYBtex)
   Glycine betaine [extracellular] <-> Glycine betaine [periplasm]
   Genes: EC55989_0265 or EC55989_0978 or EC55989_1512 or EC55989_2470

133. Glycerol-2-phosphate transport via diffusion (extracellular to periplasm) (GLYC2Ptex)
   Glycerol 2-phosphate [extracellular] <-> Glycerol 2-phosphate [periplasm]
   Genes: EC55989_2470 or EC55989_0265 or EC55989_0978 or EC55989_1512

134. Glycerol-3-phosphate transport via diffusion (extracellular to periplasm) (GLYC3Ptex)
   Glycerol 3-phosphate [extracellular] <-> Glycerol 3-phosphate [periplasm]
   Genes: EC55989_0265 or EC55989_0978 or EC55989_1512 or EC55989_2470